Model Exported from COBRA Toolbox (emilpaulitz/PCM): genome-scale metabolic model of an organism or community that the file does not name
File ath.Taz_0.ecModel.yml in the GitHub repository emilpaulitz/PCM.

The model has 4383 reactions, 1540 metabolites and 574 genes. Metabolites by compartment: chloroplast 1225, cytosol 105, chloroplastMembrane 101, plastoglobuli 96, outerChloroplastEnvelopeMembrane 12, thylakoidLumen 1.

Subsystems (reactions, genes):
- Lightreactions: 1530, 107
- Water-water cycle: 1323, 61
- Reactions with no subsystem: 721, 574
- lipid remodeling, cold stress: 304, 2
- SLIME pseudo reaction: 210, 0
- transport: 151, 9
- Nucleotide metabolism: 81, 14
- export: 80, 0
- 2-Oxocarboxylic acid metabolism: 75, 26
- Carotenoid metabolism: 69, 12
- fatty acid synthesis: 67, 22
- Calvin-Benson cycle: 67, 28
- porphyrin and chlorophyll metabolism: 61, 28
- Purine metabolism: 60, 26
- Pyrimidine metabolism: 58, 10
- Starch and sucrose metabolism: 53, 25
- Glycine, serine and threonine metabolism: 49, 22
- Cysteine and methionine metabolism: 48, 16
- MetaCyc:Calvin-Benson-Bassham cycle: 47, 23
- Phenylalanine, tyrosine and tryptophan biosynthesis: 45, 20
- Arginine and proline metabolism: 44, 22
- terpenoid backbone biosynthesis: 42, 17
- Alanine, aspartate and glutamate metabolism: 39, 17
- galactolipid synthesis, prokaryotic pathway: 38, 4
- import: 38, 0
- Valine, leucine and isoleucine biosynthesis: 36, 14
- MetaCyc:Rubisco shunt: 33, 19
- Aminoacyl-tRNA biosynthesis: 31, 15
- MetaCyc:glycolysis I (from glucose 6-phosphate): 30, 18
- MetaCyc:phytyl diphosphate biosynthesis: 30, 10
- MetaCyc:gluconeogenesis I: 29, 14
- photorespiration: 28, 12
- MetaCyc:glycolysis II (from fructose 6-phosphate): 28, 17
- MetaCyc:glycolysis IV: 27, 16
- Ubiquinone and other terpenoid-quinone biosynthesis: 27, 11
- exchange: 26, 0
- Lysine biosynthesis: 26, 8
- Selenocompound metabolism: 23, 10
- Glycolysis / Gluconeogenesis: 22, 12
- Oxidative phosphate pentose cycle: 22, 10
- Thiamine metabolism: 21, 5
- Pyruvate metabolism: 21, 7
- pseudo reaction: 20, 0
- MetaCyc:L-arginine biosynthesis II (acetyl cycle): 20, 12
- MetaCyc:pyrimidine deoxyribonucleotides de novo biosynthesis I: 20, 3
- starch synthesis: 19, 10
- MetaCyc:photorespiration I: 19, 10
- MetaCyc:photorespiration III: 19, 10
- MetaCyc:sucrose biosynthesis I (from photosynthesis): 19, 9
- galactolipid synthesis, eukaryotic pathway: 16, 3
- starch degradation: 16, 9
- Nitrogen metabolism: 16, 8
- Riboflavin metabolism: 16, 5
- Plastoquinone biosynthesis: 16, 10
- Shikimate Pathway: 16, 8
- MetaCyc:methylerythritol phosphate pathway II: 15, 9
- MetaCyc:L-tryptophan biosynthesis: 15, 11
- MetaCyc:starch biosynthesis: 14, 8
- MetaCyc:L-lysine biosynthesis VI: 14, 9
- MetaCyc:geranylgeranyl diphosphate biosynthesis: 14, 7
- MetaCyc:plaunotol biosynthesis: 14, 7
- Strigol biosynthesis: 14, 4
- Nicotinate and nicotinamide metabolism: 13, 2
- MetaCyc:L-ornithine biosynthesis I: 13, 6
- Fructose and mannose metabolism: 13, 5
- Pantothenate and CoA biosynthesis: 13, 6
- Histidine metabolism: 13, 7
- MetaCyc:L-histidine biosynthesis: 13, 7
- MetaCyc:pyrimidine deoxyribonucleotide phosphorylation: 13, 3
- Phylloquinone biosynthesis: 13, 2
- MetaCyc:methylerythritol phosphate pathway I: 12, 8
- Glyoxylate and dicarboxylate metabolism: 12, 5
- Vitamin B6 metabolism: 12, 3
- MetaCyc:L-citrulline biosynthesis: 12, 6
- Galactose metabolism: 12, 1
- THF biosynthesis: 12, 6
- MetaCyc:vitamin E biosynthesis (tocopherols): 12, 5
- MetaCyc:L-serine biosynthesis I: 11, 6
- MetaCyc:L-tyrosine degradation I: 11, 6
- MetaCyc:L-leucine biosynthesis: 11, 7
- MetaCyc:2-carboxy-1,4-naphthoquinol biosynthesis: 11, 4
- MetaCyc:vitamin E biosynthesis (tocotrienols): 11, 3
- Pentose phosphate pathway: 10, 4
- MetaCyc:L-phenylalanine biosynthesis II: 10, 7
- diacylglycerol synthesis, chloroplast: 10, 2
- MetaCyc:D-galactose degradation I (Leloir pathway): 10, 2
- MetaCyc:sucrose biosynthesis II: 10, 3
- Glutathione metabolism: 10, 7
- MetaCyc:stachyose degradation: 10, 2
- Sulfur metabolism: 10, 5
- MetaCyc:3-(4-hydroxyphenyl)pyruvate biosynthesis: 10, 5
- MetaCyc:1,4-dihydroxy-2-naphthoate biosynthesis II (plants): 10, 3
- MetaCyc:pyrimidine deoxyribonucleotides de novo biosynthesis II: 10, 3
- ABA precursors: 10, 3
- terpenoid backbone biosynthesis, MEP/DOXP pathway: 9, 5
- MetaCyc:heme b biosynthesis I (aerobic): 9, 7
- MetaCyc:5-aminoimidazole ribonucleotide biosynthesis I: 9, 6
- MetaCyc:L-valine biosynthesis: 9, 4
- MetaCyc:TCA cycle variation V (plant): 9, 2
- MetaCyc:urea cycle: 9, 6
- C5-Branched dibasic acid metabolism: 9, 3
- MetaCyc:chorismate biosynthesis from 3-dehydroquinate: 9, 4
- MetaCyc:sucrose degradation II (sucrose synthase): 8, 3
- MetaCyc:inosine-5'-phosphate biosynthesis II: 8, 5
- MetaCyc:pyrimidine ribonucleotides interconversion: 8, 3
- MetaCyc:pyridoxal 5'-phosphate salvage II (plants): 8, 2
- MetaCyc:TCA cycle II (plants and fungi): 8, 2
- MetaCyc:pentose phosphate pathway (non-oxidative branch) I: 8, 4
- MetaCyc:L-phenylalanine biosynthesis III (cytosolic, plants): 8, 4
- MetaCyc:serotonin and melatonin biosynthesis II: 8, 2
- cytokinin biosynthesis: 8, 1
- chlorophyll degradation: 8, 3
- IMP synthesis: 7, 7
- MetaCyc:jasmonic acid biosynthesis: 7, 7
- oxylipin metabolism: 7, 7
- MetaCyc:assimilatory sulfate reduction II: 7, 7
- sulfur assimilation: 7, 7
- MetaCyc:assimilatory sulfate reduction IV: 7, 7
- pyruvate decarboxylation: 7, 5
- MetaCyc:flavin biosynthesis I (bacteria and plants): 7, 4
- MetaCyc:pyridoxal 5'-phosphate salvage I: 7, 2
- Porphyrin metabolism: 7, 5
- MetaCyc:guanosine ribonucleotides de novo biosynthesis: 7, 3
- MetaCyc:L-tyrosine biosynthesis II: 7, 4
- MetaCyc:GDP-mannose biosynthesis: 7, 1
- MetaCyc:3-dehydroquinate biosynthesis I: 7, 4
- MetaCyc:sulfate activation for sulfonation: 6, 6
- MetaCyc:L-arginine biosynthesis I (via L-ornithine): 6, 5
- MetaCyc:3,8-divinyl-chlorophyllide a biosynthesis I (aerobic, light-dependent): 6, 6
- phosphatidylglycerol synthesis, chloroplast: 6, 6
- MetaCyc:UDP-alpha-D-glucose biosynthesis: 6, 2
- MetaCyc:tetrapyrrole biosynthesis I (from glutamate): 6, 5
- MetaCyc:NAD de novo biosynthesis I: 6, 2
- MetaCyc:nitrogen remobilization from senescing leaves: 6, 4
- MetaCyc:L-homoserine biosynthesis: 6, 4
- MetaCyc:D-galactose detoxification: 6, 1
- MetaCyc:L-Ndelta-acetylornithine biosynthesis: 6, 1
- MetaCyc:L-arginine degradation VI (arginase 2 pathway): 6, 1
- glycerolipid metabolism: 6, 2
- Inositol phosphate metabolism: 6, 3
- Glucosinolate biosynthesis: 6, 1
- Valine, leucine and isoleucine degradation: 6, 1
- MetaCyc:L-citrulline degradation: 6, 3
- Diterpenoid biosynthesis: 6, 2
- MetaCyc:neoxanthin biosynthesis: 6, 2
- MetaCyc:5-deoxystrigol biosynthesis: 6, 3
- MetaCyc:pentose phosphate pathway (oxidative branch) I: 5, 5
- MetaCyc:trans, trans-farnesyl diphosphate biosynthesis: 5, 5
- MetaCyc:Inorganic Nitrogen Assimilation: 5, 4
- MetaCyc:adenosine ribonucleotides de novo biosynthesis: 5, 4
- MetaCyc:NAD(P)/NADPH interconversion: 5, 1
- MetaCyc:glucose and glucose-1-phosphate degradation: 5, 1
- MetaCyc:NAD salvage (plants): 5, 1
- Butanoate metabolism: 5, 0
- MetaCyc:glyoxylate cycle: 5, 2
- MetaCyc:pyrimidine ribonucleosides salvage I: 5, 2
- MetaCyc:thiamine diphosphate biosynthesis IV (eukaryotes): 5, 1
- MetaCyc:uracil degradation I (reductive): 5, 1
- MetaCyc:purine deoxyribonucleosides salvage: 5, 5
- MetaCyc:4-aminobenzoate biosynthesis I: 5, 6
- MetaCyc:tetrahydrofolate biosynthesis II: 5, 6
- Salicylic acid biosynthesis: 5, 2
- MetaCyc:phylloquinol biosynthesis: 5, 3
- MetaCyc:ornithine-citrulline shuttle: 4, 4
- lysine synthesis: 4, 4
- HCN detoxification: 4, 0
- sulfolipid synthesis, prokaryotic pathway: 4, 4
- MetaCyc:polyisoprenoid biosynthesis: 4, 5
- MetaCyc:ammonia assimilation cycle II: 4, 4
- MetaCyc:glutamate-glutamine shuttle: 4, 4
- MetaCyc:L-methionine biosynthesis II: 4, 2
- MetaCyc:GDP-alpha-D-glucose biosynthesis: 4, 1
- MetaCyc:dTDP-beta-L-rhamnose biosynthesis: 4, 1
- glycerophospholipid metabolism: 4, 0
- MetaCyc:reactive oxygen species degradation: 4, 2
- MetaCyc:UTP and CTP de novo biosynthesis: 4, 3
- MetaCyc:L-glutamine degradation I: 4, 4
- MetaCyc:NAD salvage pathway V (PNC V cycle): 4, 0
- MetaCyc:L-glutamate degradation IV: 4, 0
- MetaCyc:malate-oxaloacetate shuttle II: 4, 2
- MetaCyc:L-aspartate biosynthesis: 4, 2
- MetaCyc:L-aspartate degradation I: 4, 2
- Cyanoamino acid metabolism: 4, 0
- MetaCyc:gamma-glutamyl cycle (plant pathway): 4, 4
- MetaCyc:CMP phosphorylation: 4, 2
- MetaCyc:L-arginine degradation I (arginase pathway): 4, 1
- MetaCyc:L-proline biosynthesis III (from L-ornithine): 4, 0
- MetaCyc:L-phenylalanine degradation III: 4, 2
- MetaCyc:pyrimidine salvage pathway: 4, 3
- MetaCyc:mevalonate pathway I (eukaryotes and bacteria): 4, 2
- MetaCyc:homocysteine and cysteine interconversion: 4, 0
- MetaCyc:salicylate biosynthesis I: 4, 2
- MetaCyc:salicylate biosynthesis II: 4, 2
- MetaCyc:L-isoleucine biosynthesis I (from threonine): 4, 3
- MetaCyc:selenate reduction: 4, 4
- MetaCyc:zeaxanthin biosynthesis: 4, 2
- MetaCyc:thiazole component of thiamine diphosphate biosynthesis III: 4, 1
- 5'-Deoxyadenosine salvage: 4, 1
- PRPP synthesis: 4, 4
- Redox cofactors: 3, 2
- sulfolipid synthesis, eukaryotic pathway: 3, 3
- MetaCyc:L-threonine biosynthesis: 3, 3
- MetaCyc:alpha-linolenate metabolites biosynthesis: 3, 3
- MetaCyc:traumatin and (Z)-3-hexen-1-yl acetate biosynthesis: 3, 3
- pyrophosphate recycling: 3, 2
- MetaCyc:superoxide radicals degradation: 3, 1
- MetaCyc:L-glutamate biosynthesis V: 3, 3
- MetaCyc:S-adenosyl-L-methionine salvage II: 3, 1
- MetaCyc:adenosine nucleotides degradation I: 3, 0
- MetaCyc:putrescine biosynthesis I: 3, 3
- MetaCyc:4-aminobutanoate degradation I: 3, 0
- Biosynthesis of various nucleotide sugars: 3, 1
- MetaCyc:pseudouridine degradation: 3, 0
- MetaCyc:myo-inositol biosynthesis: 3, 2
- MetaCyc:cyanide detoxification I: 3, 0
- MetaCyc:guanosine deoxyribonucleotides de novo biosynthesis I: 3, 3
- MetaCyc:4-amino-2-methyl-5-diphosphomethylpyrimidine biosynthesis I: 3, 1
- MetaCyc:trans-zeatin biosynthesis: 3, 1
- MetaCyc:trans-lycopene biosynthesis II (oxygenic phototrophs and green sulfur bacteria): 3, 2
- CDP-diacylglycerol synthesis, chloroplast: 2, 2
- lysophosphatidic acid synthesis, chloroplast: 2, 1
- MetaCyc:ammonia assimilation cycle I: 2, 2
- phosphatidic acid synthesis, chloroplast: 2, 1
- NAD synthesis: 2, 1
- Ascorbate and aldarate metabolism: 2, 1
- MetaCyc:glutathione-peroxide redox reactions: 2, 2
- MetaCyc:L-methionine degradation I (to L-homocysteine): 2, 0
- MetaCyc:adenine and adenosine salvage II: 2, 1
- Benzoate degradation: 2, 0
- Degradation of aromatic compounds: 2, 0
- Dioxin degradation: 2, 0
- Xylene degradation: 2, 0
- MetaCyc:L-alanine degradation II (to D-lactate): 2, 1
- MetaCyc:L-glutamate degradation I: 2, 1
- MetaCyc:malate-oxaloacetate shuttle I: 2, 1
- MetaCyc:glutathione biosynthesis: 2, 2
- MetaCyc:UTP and CTP dephosphorylation I: 2, 0
- MetaCyc:putrescine biosynthesis III: 2, 1
- MetaCyc:putrescine biosynthesis II: 2, 2
- MetaCyc:L-serine biosynthesis II: 2, 0
- MetaCyc:L-ornithine biosynthesis II: 2, 0
- MetaCyc:glycine biosynthesis: 2, 0
- MetaCyc:D-mannose degradation I: 2, 0
- MetaCyc:mannitol biosynthesis: 2, 0
- MetaCyc:mannitol degradation II: 2, 0
- MetaCyc:trehalose biosynthesis I: 2, 0
- MetaCyc:glycerol degradation I: 2, 0
- MetaCyc:gamma-glutamyl cycle: 2, 2
- MetaCyc:glutathione degradation: 2, 2
- MetaCyc:pyrimidine nucleobases salvage I: 2, 1
- MetaCyc:L-leucine degradation I: 2, 1
- MetaCyc:adenosine deoxyribonucleotides de novo biosynthesis I: 2, 2
- MetaCyc:photosynthesis light reactions I (plastocyanin): 2, 2
- MetaCyc:L-valine degradation I: 2, 1
- Fatty acid metabolism: 2, 1
- Monoterpenoid biosynthesis: 2, 1
- MetaCyc:ent-kaurene biosynthesis I: 2, 2
- MetaCyc:pyrimidine deoxyribonucleosides salvage: 2, 0
- MetaCyc:L-isoleucine degradation I: 2, 1
- MetaCyc:methylglyoxal degradation I: 2, 1
- MetaCyc:methylglyoxal degradation VIII: 2, 1
- MetaCyc:glycine betaine biosynthesis III (plants): 2, 1
- MetaCyc:UDP-N-acetyl-D-glucosamine biosynthesis II: 2, 1
- MetaCyc:sucrose degradation III (sucrose invertase): 2, 1
- Tryptophan metabolism: 2, 2
- MetaCyc:gallate biosynthesis: 2, 1
- MetaCyc:L-proline biosynthesis I (from L-glutamate): 2, 0
- MetaCyc:L-proline degradation I: 2, 0
- MetaCyc:hydroxymethylpyrimidine salvage: 2, 1
- MetaCyc:cyanide degradation: 2, 0
- MetaCyc:seleno-amino acid biosynthesis (plants): 2, 2
- MetaCyc:phytochromobilin biosynthesis: 2, 1
- MetaCyc:beta-carotene biosynthesis: 2, 0
- MetaCyc:violaxanthin, antheraxanthin and zeaxanthin interconversion: 2, 1
- MetaCyc:abscisic acid biosynthesis: 2, 1
- MetaCyc:alpha-carotene biosynthesis: 2, 1
- MetaCyc:1D-myo-inositol hexakisphosphate biosynthesis III (Spirodela polyrrhiza): 2, 0
- MetaCyc:nonaprenyl diphosphate biosynthesis II: 2, 2
- MetaCyc:ascorbate glutathione cycle: 2, 2
- MetaCyc:CO2 fixation into oxaloacetate (anaplerotic): 2, 1
- MetaCyc:cyanate degradation: 2, 1
- MetaCyc:D-serine degradation: 2, 0
- MetaCyc:UDP-alpha-D-galactose biosynthesis: 2, 1
- UDP-galactose synthesis: 2, 1
- MetaCyc:UMP biosynthesis I: 1, 2
- UMP synthesis: 1, 2
- MetaCyc:geranyl diphosphate biosynthesis: 1, 0
- THF recycling: 1, 0
- MetaCyc:L-glutamine biosynthesis I: 1, 1
- glutamine synthesis: 1, 1
- lipid remodeling, heat shock stress: 1, 0
- MetaCyc:NADP biosynthesis: 1, 1
- NADP synthesis: 1, 1
- MetaCyc:nitrate reduction II (assimilatory): 1, 1
- nitrate assimilation: 1, 1
- phosphatidylglycerophosphate synthesis, chloroplast: 1, 1
- MetaCyc:L-glutamate biosynthesis IV: 1, 1
- MetaCyc:NADH repair (eukaryotes): 1, 1
- MetaCyc:urea degradation II: 1, 0
- MetaCyc:S-adenosyl-L-methionine biosynthesis: 1, 0
- MetaCyc:ethene biosynthesis I (plants): 1, 0
- MetaCyc:adenine and adenosine salvage VI: 1, 0
- MetaCyc:glycine degradation: 1, 1
- Propanoate metabolism: 1, 0
- MetaCyc:S-methyl-5-thio-alpha-D-ribose 1-phosphate degradation I: 1, 1
- MetaCyc:acetyl-CoA biosynthesis from citrate: 1, 0
- MetaCyc:L-asparagine degradation I: 1, 0
- MetaCyc:sulfite oxidation IV (sulfite oxidase): 1, 0
- MetaCyc:L-asparagine biosynthesis I: 1, 0
- MetaCyc:ethanol degradation II: 1, 1
- MetaCyc:4-aminobutanoate degradation IV: 1, 0
- Tyrosine metabolism: 1, 0
- MetaCyc:glycerol-3-phosphate shuttle: 1, 0
- MetaCyc:GDP-L-fucose biosynthesis I (from GDP-D-mannose): 1, 1
- MetaCyc:L-cysteine biosynthesis I: 1, 1
- MetaCyc:guanosine nucleotides degradation I: 1, 0
- MetaCyc:guanosine nucleotides degradation II: 1, 0
- MetaCyc:guanine and guanosine salvage III: 1, 0
- MetaCyc:pyrimidine ribonucleosides salvage II: 1, 0
- MetaCyc:monoterpene biosynthesis: 1, 0
- MetaCyc:pyrimidine deoxyribonucleotides dephosphorylation: 1, 0
- MetaCyc:plastoquinol-9 biosynthesis I: 1, 1
- MetaCyc:lutein biosynthesis: 1, 0
- Carotenoid biosynthesis: 1, 1
- MetaCyc:hexaprenyl diphosphate biosynthesis: 1, 0
- MetaCyc:heptaprenyl diphosphate biosynthesis: 1, 0
- MetaCyc:octaprenyl diphosphate biosynthesis: 1, 0
- MetaCyc:nonaprenyl diphosphate biosynthesis I: 1, 0
- MetaCyc:NADPH repair (eukaryotes): 1, 1
- ADN salvage: 1, 1
- MetaCyc:sulfoquinovosyl diacylglycerol biosynthesis: 1, 1
- Exchange and demand reactions: 1, 0

Biomass reaction BiomassRxn (biomass): 5 H2O, water + 10 Adenosine 5-triphosphate + 6 Nicotinamide adenine dinucleotide phosphate - reduced + 2.5 O2, oxygen + Glucose + 5 H+, proton + Lipid + Nicotinamide adenine dinucleotide + Nucleotides lump metabolite + Secondary metabolites and precursors prod. in chloroplast + Pigments + Proteins + Starch, X+5 glucose units => 5 Nicotinamide adenine dinucleotide phosphate + 10 Adenosine 5-diphosphate + 10 Orthophosphate

Biomass reaction PigmentPool (biomass): 0.1305 beta-Carotene + [PR010401] Chlorophyll_a + 0.3212 [PR010401] Chlorophyll_b + 0.1 (3Z)-Phytochromobilin + 0.0112 Zeaxanthin + 0.0112 Antheraxanthin + 0.1497 Lutein + 0.0596 neoxanthin + 0.0112 Violaxanthin + 0.1 epsilon-Carotene + 0.1 7,8-Dihydro-beta-carotene => Pigments